Cardiolipin Biosynthesis CL(i-14:0/i-14:0/i-18:0/21:0) (SMP0393160)

Organism: Homo sapiens
Category: Metabolite Pathway / Metabolic

Reactions among these elements
1. Dihydroxyacetone phosphate + NADH => Glycerol 3-phosphate + NAD; enzyme: Glycerol-3-phosphate dehydrogenase [NAD(+)], cytoplasmic (GPD1)
2. Isotetradecanoyl-CoA + Glycerol 3-phosphate => Coenzyme A + LysoPA(i-14:0/0:0); enzyme: Glycerol-3-phosphate acyltransferase (GPAM)
3. LysoPA(i-14:0/0:0) + Isotetradecanoyl-CoA => PA(i-14:0/i-14:0) + Coenzyme A; enzyme: 1-Acyl-sn-glycerol-3-phosphate acyltransferase epsilon (AGPAT5)
4. Cytidine triphosphate + PA(i-14:0/i-14:0) => Pyrophosphate + CDP-DG(i-14:0/i-14:0); enzyme: Phosphatidate cytidylyltransferase 2 (CDS2)
5. CDP-DG(i-14:0/i-14:0) + Glycerol 3-phosphate => PGP(i-14:0/i-14:0) + Cytidine monophosphate; enzyme: CDP-diacylglycerol--glycerol-3-phosphate 3-phosphatidyltransferase, mitochondrial (PGS1)

Proteins
Glycerol-3-phosphate dehydrogenase [NAD(+)], cytoplasmic (GPD1, P21695); 1-Acyl-sn-glycerol-3-phosphate acyltransferase epsilon (AGPAT5, Q9NUQ2); Phosphatidate cytidylyltransferase 2 (CDS2, O95674); CDP-diacylglycerol--glycerol-3-phosphate 3-phosphatidyltransferase, mitochondrial (PGS1, Q32NB8); Phosphatidylglycerophosphatase and protein-tyrosine phosphatase 1 (PTPMT1, Q8WUK0); Cardiolipin synthase (CRLS1, Q9UJA2); Glycerol-3-phosphate acyltransferase

Genes in the diagram
GPAM

Metabolites
CDP-DG(i-14:0/i-14:0); Coenzyme A; Cytidine monophosphate; Cytidine triphosphate; Dihydroxyacetone phosphate; Glycerol 3-phosphate; Hydrogen Ion; Isotetradecanoyl-CoA; LysoPA(i-14:0/0:0); NAD; NADH; PA(i-14:0/i-14:0); PG(16:0/16:0); PGP(i-14:0/i-14:0); Phosphate; Pyrophosphate; Water

Description
Cardiolipin (CL) is an important component of the inner mitochondrial membrane where it constitutes about 20% of the total lipid composition. It is essential for the optimal function of numerous enzymes that are involved in mitochondrial energy metabolism (Wikipedia). Cardiolipin biosynthesis occurs mainly in the mitochondria, but there also exists an alternative synthesis route for CDP-diacylglycerol that takes place in the endoplasmic reticulum. This second route may supplement this pathway. All membrane-localized enzymes are coloured dark green in the image. First, dihydroxyacetone phosphate (or glycerone phosphate) from glycolysis is used by the cytosolic enzyme glycerol-3-phosphate dehydrogenase [NAD(+)] to synthesize sn-glycerol 3-phosphate. Second, the mitochondrial outer membrane enzyme glycerol-3-phosphate acyltransferase esterifies an acyl-group to the sn-1 position of sn-glycerol 3-phosphate to form 1-acyl-sn-glycerol 3-phosphate (lysophosphatidic acid or LPA). Third, the enzyme 1-acyl-sn-glycerol-3-phosphate acyltransferase converts LPA into phosphatidic acid (PA or 1,2-diacyl-sn-glycerol 3-phosphate) by esterifying an acyl-group to the sn-2 position of the glycerol backbone. PA is then transferred to the inner mitochondrial membrane to continue cardiolipin synthesis. Fourth, magnesium-dependent phosphatidate cytidylyltransferase catalyzes the conversion of PA into CDP-diacylglycerol. Fifth, CDP-diacylglycerol--glycerol-3-phosphate 3-phosphatidyltransferase synthesizes phosphatidylglycerophosphate (PGP). Sixth, phosphatidylglycerophosphatase and protein-tyrosine phosphatase dephosphorylates PGP to form phosphatidylglycerol (PG). Last, cardiolipin synthase catalyzes the synthesis of cardiolipin by transferring a phosphatidyl group from a second CDP-diacylglycerol to PG. It requires a divalent metal cation cofactor.

References
PMID 16678169, PMID 21173190, PMID 22409430, PMID 18238778, PMID 24549054, PMID 7772607, PMID 14702039, PMID 17974005